Organism: Saccharomyces cerevisiae S288C
Source: YMDB

Proteins
Probable 1-acyl-sn-glycerol-3-phosphate acyltransferase (SLC1, YDL052C, P33333); Glycerol-3-phosphate O-acyltransferase 1 (GPT1, YBL011W, P32784); Glycerol-3-phosphate O-acyltransferase 2 (GPT2, YKR067W, P36148); Lysophospholipid acyltransferase (ALE1, YOR175C, Q08548); CDP-diacylglycerol--glycerol-3-phosphate 3-phosphatidyltransferase (PGS1, YCL004W, P25578); Phosphatidate cytidylyltransferase (CDS1, YBR029C, P38221); Cardiolipin synthase (CRD1, YDL142C, Q07560); Lipase 5 (TGL5, YOR081C, Q12043); Lipase 4 (TGL4, YKR089C, P36165); Phosphatidylglycerophosphatase GEP4, mitochondrial (GEP4, YHR100C, P38812); Taz1p (N1NWI7); Cld1p (N1P9W4); Mitochondrial distribution and morphology protein 35 (MDM35, YKL053C-A, O60200); Mitochondrial distribution and morphology protein 10 (MDM10, YAL010C, P18409); Maintenance of mitochondrial morphology protein 1 (MMM1, YLL006W, P41800); Mitochondrial distribution and morphology protein 34 (MDM34, YGL219C, P53083); Phosphatidate cytidylyltransferase, mitochondrial (TAM41, YGR046W, P53230); Protein UPS1, mitochondrial (UPS1, YLR193C, Q05776); Lysophosphatidic acid:oleoyl-CoA acyltransferase 1 (LOA1, YPR139C, Q06508); Mitochondrial distribution and morphology protein 12 (MDM12, YOL009C, Q92328)

Metabolites
Coenzyme A; Glycerol 3-phosphate; Pyrophosphate; LPA(16:0/0:0); Cytidine triphosphate; Palmityl-CoA; Dihydroxyacetone phosphate; Cytidine monophosphate; NADPH; NADP; hexadec-2-enoyl-CoA; palmitoyl-CoA; hydron; water; phosphate; PA(14:1(9Z)/16:0); PA(16:0/16:1(9Z)); CL(14:1(9Z)/16:0/16:1(11Z)/22:1(11Z)); 1-MLCL(0:0/16:0/16:0/16:0); 2-MLCL(16:0/16:0/16:0/0:0); CDP-DG(14:1(9Z)/16:0); CDP-DG(16:0/16:0); PGP(14:1(9Z)/16:0); PG(14:1(9Z)/16:0); Glycerone phosphate

Reactions of these enzymes among the pathway's metabolites
1. PA(14:1(9Z)/16:0) + Hydrogen Ion + Cytidine triphosphate => Pyrophosphate + CDP-DG(14:1(9Z)/16:0); enzyme: Phosphatidate cytidylyltransferase (CDS1), Phosphatidate cytidylyltransferase, mitochondrial (TAM41)
2. CDP-DG(14:1(9Z)/16:0) + Glycerol 3-phosphate => PGP(14:1(9Z)/16:0) + Hydrogen Ion + Cytidine monophosphate; enzyme: CDP-diacylglycerol--glycerol-3-phosphate 3-phosphatidyltransferase (PGS1)
3. PGP(14:1(9Z)/16:0) + Water => Phosphate + PG(14:1(9Z)/16:0); enzyme: Phosphatidylglycerophosphatase GEP4, mitochondrial (GEP4)
4. PG(14:1(9Z)/16:0) + CDP-DG(16:0/16:0) => Cytidine monophosphate + Hydrogen Ion + CL(14:1(9Z)/16:0/16:1(11Z)/22:1(11Z)); enzyme: Cardiolipin synthase (CRD1)
5. CL(14:1(9Z)/16:0/16:1(11Z)/22:1(11Z)) => 1-MLCL(0:0/16:0/16:0/16:0); enzyme: Cld1p (N1P9W4)
6. 2-MLCL(16:0/16:0/16:0/0:0) => CL(14:1(9Z)/16:0/16:1(11Z)/22:1(11Z)); enzyme: Taz1p (N1NWI7)

Pathway: Cardiolipin Biosynthesis CL(14:1(9Z)/16:0/16:1(11Z)/22:1(11Z)) (PW011016)